One subsystem of SRR9205757.asm1 (Gibbons-Lab/2021_microbiome_course_data), a genome-scale metabolic model of an organism or community that the file does not name: 21 reactions and 25 genes.
The model file names no subsystems; reactions are grouped by the subsystem or pathway that their identifiers have in BiGG, VMH, KEGG or MetaCyc, so a group may be only a fragment of its pathway.

- 2-Amino-4-hydroxy-6-(erythro-1,2,3-trihydroxypropyl)dihydropteridine triphosphate + 3 H2O → Dihydroneopterin + 2 H+ + 3 Phosphate in the cytosol. Alkaline phosphatase (Dihydroneopterin), encoded by k141_288_350.
- GTP + 3 H2O → 2 5 Diamino 6 hydroxy 4 5 phosphoribosylamino pyrimidine + Formate + 2 H+ + Diphosphate in the cytosol. GTP cyclohydrolase II, encoded by k141_212_7.
- ATP + GTP → AMP + Guanosine 3'-diphosphate 5'-triphosphate + H+ in the cytosol. ATP:GTP 3'-diphosphotransferase (EC 2.7.6.5), encoded by k141_86_184.
- 6-hydroxymethyl dihydropterin + ATP → 6-hydroxymethyl-dihydropterin pyrophosphate + AMP + H+ in the cytosol. 6-hydroxymethyl-dihydropterin pyrophosphokinase, encoded by k141_300_227.
- ATP + H+ + Lipoate → Lipoyl-AMP + Diphosphate in the cytosol. Lipoate-ATP adenylate transferase, encoded by k141_83_30.
- H2O + NMN → Phosphate + N Ribosylnicotinamide in the cytosol. Nicotinamide ribonucleotide phosphohydrolase, encoded by k141_300_57.
- Phosphate + N Ribosylnicotinamide ⇌ Nicotinamide + Alpha-D-Ribose 1-phosphate + H+ in the cytosol. Purine-nucleoside phosphorylase, encoded by k141_119_14.
- Nicotinate D-ribonucleoside + Phosphate ⇌ Nicotinate + Alpha-D-Ribose 1-phosphate + H+ in the cytosol. Nucleotide phosphatase, encoded by k141_119_14.
- Beta-Alanine + ATP + (R)-Pantoate → AMP + (R)-Pantothenate + Diphosphate + H+ in the cytosol. Pantothenate synthase, encoded by k141_111_80.
- D-4'-Phosphopantothenate + CTP + L-Cysteine → N-((R)-4-Phosphopantothenoyl)-L-cysteine + CMP + Diphosphate + H+ in the cytosol. Phosphopantothenate-cysteine ligase, encoded by k141_190_6.
- ATP + Pyridoxal → ADP + Pyridoxal 5'-phosphate + H+ in the cytosol. Pyridoxal kinase, encoded by k141_350_149.
- ATP + Riboflavin C17H20N4O6 → ADP + FMN C17H19N4O9P + H+ in the cytosol. Riboflavin kinase, encoded by k141_300_93.
- ATP + FMN C17H19N4O9P + H+ → FAD + Diphosphate in the cytosol. FMN adenylyltransferase, encoded by k141_300_93.
- 4-(1-D-Ribitylamino)-5-aminouracil + 3,4-dihydroxy-2-butanone 4-phosphate → 6,7-Dimethyl-8-(1-D-ribityl)lumazine + 2 H2O + Phosphate in the cytosol. Riboflavin synthase, encoded by k141_111_101.
- Fe2+ + Staphyloferrin A ⇌ Iron bound extracellular staphyloferrin A in the extracellular space. Staphyloferrin A Mediated Iron Acquisition, encoded by k141_266_310.
- Fe2+ + Staphyloferrin B ⇌ Iron bound extracellular staphyloferrin B in the extracellular space. Staphyloferrin B Mediated Iron Acquisition, encoded by k141_266_310.
- 2 Superoxide anion + 2 H+ → Hydrogen peroxide + O2 in the cytosol. Superoxide dismutase, encoded by k141_287_266.
- Hydrogen peroxide + Reduced thioredoxin → 2 H2O + Oxidized thioredoxin in the cytosol. Hydrogen peroxide reductase (thioredoxin) (EC 1.11.1.15, 1.11.1.16), encoded by k141_185_47 or k141_266_120 or k141_287_10 or k141_33_289 or k141_86_158 or (k141_185_47 and k141_191_75) or (k141_185_47 and k141_86_158) or (k141_191_75 and k141_266_120) or (k141_33_289 and k141_86_158) or (k141_185_47 and k141_33_289 and k141_86_158) or (k141_266_120 and k141_33_289 and k141_33_290).
- GcvH N6-(lipoyl)lysine + Glycine + H+ → CO2 + S-Aminomethyldihydrolipoylprotein (gcvH) in the cytosol. Glycine-cleavage complex, encoded by k141_300_80 and k141_344_274.
- S-Aminomethyldihydrolipoylprotein (gcvH) + 5,6,7,8-Tetrahydrofolate → Dihydrolipolprotein (gcvH) + 5,10-Methylenetetrahydrofolate + Ammonium in the cytosol. Glycine cleavage complex, encoded by k141_191_99 and k141_300_80.
- Dihydrolipolprotein (gcvH) + NAD+ ⇌ GcvH N6-(lipoyl)lysine + H+ + NADH in the cytosol. Glycine-cleavage complex, encoded by k141_300_80 and k141_83_29.

Genes: k141_288_350, k141_300_93, k141_300_80, k141_344_274, k141_191_99, k141_83_29, k141_212_7, k141_86_184, k141_300_227, k141_83_30, k141_300_57, k141_119_14, k141_111_80, k141_190_6, k141_350_149, k141_111_101, k141_266_310, k141_287_266, k141_185_47, k141_266_120, k141_287_10, k141_33_289, k141_86_158, k141_191_75, k141_33_290

Subsystem: Cofactor and Prosthetic Group Metabolism